Metabolite Repair in an organism or community that the file does not name
Subsystem of SRR9206313.asm1 (Gibbons-Lab/2021_microbiome_course_data), a genome-scale metabolic model of an organism or community that the file does not name. It holds 8 reactions and 2 genes.
The model file names no subsystems; reactions are grouped by the subsystem or pathway that their identifiers have in BiGG, VMH, KEGG or MetaCyc, so a group may be only a fragment of its pathway.

reaction | equation | compartment | EC | gene rule | PMID
NADHHR: NADH hydratase | H2O + NADH => (R)-NADHX | cytosol | - | k141_126_74 (can also be spontaneous) | -
NADHXE: NADHX epimerase | Adenosine 5'-(3-{5-[(2S)-5-carbamoyl-2-hydroxy-3,4-dihydropyridin-1-yl]-5-deoxy-?-D-ribofuranosyl} dihydrogen diphosphate) <=> (R)-NADHX | cytosol | - | k141_83_68 | -
NADHHS: NADH hydratase | H2O + NADH => Adenosine 5'-(3-{5-[(2S)-5-carbamoyl-2-hydroxy-3,4-dihydropyridin-1-yl]-5-deoxy-?-D-ribofuranosyl} dihydrogen diphosphate) | cytosol | - | k141_126_74 (can also be spontaneous) | -
NADHXD: NADHX dehydratase | ADP + Adenosine 5'-(3-{5-[(2S)-5-carbamoyl-2-hydroxy-3,4-dihydropyridin-1-yl]-5-deoxy-?-D-ribofuranosyl} dihydrogen diphosphate) => AMP + H+ + NADH + Phosphate | cytosol | - | k141_83_68 | -
NADPHHR: NADPH hydratase | H2O + NADPH => (R)-NADPHX | cytosol | - | k141_126_74 (can also be spontaneous) | -
NADPHXE: NADPHX epimerase | (R)-NADPHX <=> (S)-NADPHX | cytosol | - | k141_83_68 | -
NADPHXD: NADPHX dehydratase | ADP + (S)-NADPHX => AMP + H+ + NADPH + Phosphate | cytosol | - | k141_83_68 | -
NADPHHS: NADPH hydratase | H2O + NADPH => (S)-NADPHX | cytosol | - | k141_126_74 (can also be spontaneous) | -